Glycine, serine and threonine metabolism in Bacteroides caccae
Subsystem of Bacteroides_caccae (ChildrenGutMicrobialGEMs), a genome-scale metabolic model of Bacteroides caccae. It holds 18 reactions.

1. L-Homoserine:NADP+ oxidoreductase, EC 1.1.1.3
   NADP + L-Homoserine <=> H+ + NADPH + L-Aspartate4-semialdehyde  (cytosol)

2. L-Homoserine:NAD+ oxidoreductase, EC 1.1.1.3
   NAD + L-Homoserine <=> H+ + NADH + L-Aspartate4-semialdehyde  (cytosol)

3. 3-Phospho-D-glycerate:NAD+ 2-oxidoreductase, EC 1.1.1.95
   NAD + 3-Phosphoglycerate <=> H+ + NADH + 3-Phosphonooxypyruvate  (cytosol)

4. 3-Phosphoserine:2-oxoglutarate aminotransferase, EC 2.6.1.52
   2-Oxoglutarate + phosphoserine <=> L-Glutamate + 3-Phosphonooxypyruvate  (cytosol)

5. ATP:L-aspartate 4-phosphotransferase, EC 2.7.2.4
   H+ + ATP + L-Aspartate <=> ADP + 4-Phospho-L-aspartate  (cytosol)

6. L-Aspartate-4-semialdehyde:NADP+ oxidoreductase (phosphorylating), EC 1.2.1.11
   NADPH + 4-Phospho-L-aspartate => NADP + Phosphate + L-Aspartate4-semialdehyde  (cytosol)

7. L-O-Phosphoserine phosphohydrolase, EC 3.1.3.3
   H2O + phosphoserine => H+ + Phosphate + L-Serine  (cytosol)

8. L-Serine hydro-lyase (adding indoleglycerol-phosphate), EC 4.2.1.20
   L-Serine + Indoleglycerol phosphate => H2O + Glyceraldehyde3-phosphate + L-Tryptophan  (cytosol)

9. 5,10-Methylenetetrahydrofolate:glycine hydroxymethyltransferase, EC 2.1.2.1
   Glycine + H2O + 5-10-Methylenetetrahydrofolate <=> L-Serine + Tetrahydrofolate  (cytosol)

10. L-serine ammonia-lyase, EC 4.2.1.13
   L-Serine => Pyruvate + NH3  (cytosol)

11. S-aminomethyldihydrolipoylprotein:(6S)-tetrahydrofolate, EC 2.1.2.10
   S-Aminomethyldihydrolipoylprotein + Tetrahydrofolate => NH3 + 5-10-Methylenetetrahydrofolate + Dihydrolipolprotein  (cytosol)

12. dihydrolipoylprotein:NAD+ oxidoreductase, EC 1.8.1.4
   NAD + Dihydrolipolprotein <=> H+ + NADH + Lipoylprotein  (cytosol)

13. glycine:lipoylprotein oxidoreductase (decarboxylating and, EC 1.4.4.2
   Glycine + H+ + Lipoylprotein => CO2 + S-Aminomethyldihydrolipoylprotein  (cytosol)

14. ATP:L-homoserine O-phosphotransferase, EC 2.7.1.39
   ATP + L-Homoserine => ADP + O-Phospho-L-homoserine  (cytosol)
   Genes: unknown gene

15. O-Phospho-L-homoserine phospho-lyase (adding water), EC 4.2.3.1
   H2O + O-Phospho-L-homoserine => L-Threonine + H+ + Phosphate  (cytosol)

16. L-Threonine acetaldehyde-lyase, EC 4.1.2.5
   L-Threonine <=> Acetaldehyde + Glycine  (cytosol)

17. Succinyl-CoA:glycine C-succinyl-transferase(decarboxylating), EC 2.3.1.29
   Glycine + Acetyl-CoA <=> CoA + L-2-Amino-acetoacetate  (cytosol)

18. L-Threonine:NAD+ oxidoreductase, EC 1.1.1.103
   L-Threonine + NAD <=> H+ + NADH + L-2-Amino-acetoacetate  (cytosol)